Results_151012_glucose_0.25_iMM904_NADcorrected_1127_FTHFLm_g_m_n_c (tlawrence3/Tasmanian-Devil): Transport, Endoplasmic Reticular
Organism: Saccharomyces cerevisiae S288C
8 reactions.
The model file names no subsystems; reactions are grouped by the subsystem or pathway that their identifiers have in BiGG, VMH, KEGG or MetaCyc, so a group may be only a fragment of its pathway.

1. 6 phospho D glucono 1 5 lactone endoplasmic reticular transport via diffusion
   6 phospho D glucono 1 5 lactone [cytosol] <-> 6 phospho D glucono 1 5 lactone [endoplasmic reticulum]

2. Dolichol phosphate endoplasmic reticular transport via proton symport
   Dolichol_phosphate [cytosol] <-> Dolichol_phosphate [endoplasmic reticulum]

3. Ergosterol endoplasmic reticular transport
   Ergosterol [endoplasmic reticulum] <-> Ergosterol [cytosol]

4. Ergosta 5 6 22 24  28  tetraen 3beta ol endoplamic reticular transport
   Ergosta 5 7 22 24 28 tetraen 3beta ol [cytosol] <-> Ergosta 5 7 22 24 28 tetraen 3beta ol [endoplasmic reticulum]

5. Glucose 6 phosphate endoplasmic reticular transport via diffusion
   D Glucose 6 phosphate [cytosol] <-> D Glucose 6 phosphate [endoplasmic reticulum]

6. Mannan endoplasmic reticulum transport via diffusion
   Mannan [cytosol] <-> Mannan [endoplasmic reticulum]

7. Squalene 2 3 epoxide endoplamic reticular transport
   S Squalene 2 3 epoxide [endoplasmic reticulum] <-> S Squalene 2 3 epoxide [cytosol]

8. Squalene endoplamic reticular transport
   Squalene [cytosol] <-> Squalene [endoplasmic reticulum]